PneurophiliaMK1 (maureencarey/paradigm): Glycerophospholipid metabolism
Organism: an organism or community that the file does not name
37 reactions and 9 genes.
The model file names no subsystems; reactions are grouped by the subsystem or pathway that their identifiers have in BiGG, VMH, KEGG or MetaCyc, so a group may be only a fragment of its pathway.

reaction | equation | compartment | EC | gene rule | PMID
DASYN161: CDP-diacylglycerol synthetase (n-C16:1) | CTP + H+ + 1,2-dihexadec-9-enoyl-sn-glycerol 3-phosphate -> CDP-1,2-dihexadec-9-enoylglycerol + Diphosphate | cytosol | 2.7.7.41 | M153_13780002107-t31_1-p1 | -
PSD120: Phosphatidylserine decarboxylase (n-C12:0) | H+ + Phosphatidylserine (didodecanoyl, n-C12:0) -> CO2 + Phosphatidylethanolamine (didodecanoyl, n-C12:0) | cytosol | 4.1.1.65 | M153_2200026179-t31_1-p1 | -
PSD160: Phosphatidylserine decarboxylase (n-C16:0) | H+ + Phosphatidylserine (dihexadecanoyl, n-C16:0) -> CO2 + Phosphatidylethanolamine (dihexadecanoyl, n-C16:0) | cytosol | 4.1.1.65 | M153_2200026179-t31_1-p1 | -
1AGPEAT1801835Z9Z12Z: 1-acylglycerophosphoethanolamine O-acyltransferase (18:0/18:3(5Z,12Z,15Z)) | 1-Acyl-sn-glycero-3-phosphoethanolamine (n-C18:0) + Pinolenyl-coa -> Coenzyme A + Phosphatidylethanolamine (18:0/18:3(5Z,9Z,12Z)) | cytosol | - | M153_12580001917-t31_1-p1 | -
1AGPEAT1819Z1829Z12Z: 1-acylglycerophosphoethanolamine O-acyltransferase (18:1(9Z)/18:2(9Z,12Z)) | 1-Acyl-sn-glycero-3-phosphoethanolamine (18:1(9Z)) + Linoleic coenzyme A -> Coenzyme A + Phosphatidylethanolamine (18:1(9Z)/18:2(9Z,12Z)) | cytosol | - | M153_12580001917-t31_1-p1 | -
1AGPEAT1819Z1835Z9Z12Z: 1-acylglycerophosphoethanolamine O-acyltransferase (18:1(9Z)/18:3(5Z,12Z,15Z)) | 1-Acyl-sn-glycero-3-phosphoethanolamine (18:1(9Z)) + Pinolenyl-coa -> Coenzyme A + Phosphatidylethanolamine (18:1(9Z)/18:3(5Z,9Z,12Z)) | cytosol | - | M153_12580001917-t31_1-p1 | -
CDPDAGS1819Z160: CDP-diacylglycerol synthetase (18:1(9Z)/16:0) | CTP + 3 H+ + 1-(9Z)-octadecenoyl,2-hexadecanoyl-sn-glycerol 3-phosphate -> CDP-1-(11Z)-octadecenoyl,2-hexadecanoyl-sn-glycerol + Diphosphate | cytosol | - | M153_13780002107-t31_1-p1 | -
DASYN120: CDP-diacylglycerol synthetase (n-C12:0) | CTP + H+ + 1,2-didodecanoyl-sn-glycerol 3-phosphate -> CDP-1,2-didodecanoylglycerol + Diphosphate | cytosol | 2.7.7.41 | M153_13780002107-t31_1-p1 | -
DASYN141: CDP-diacylglycerol synthetase (n-C14:1) | CTP + H+ + 1,2-ditetradec-7-enoyl-sn-glycerol 3-phosphate -> CDP-1,2-ditetradec-7-enoylglycerol + Diphosphate | cytosol | 2.7.7.41 | M153_13780002107-t31_1-p1 | -
DASYN160: CDP-diacylglycerol synthetase (n-C16:0) | CTP + H+ + 1,2-dihexadecanoyl-sn-glycerol 3-phosphate -> CDP-1,2-dihexadecanoylglycerol + Diphosphate | cytosol | 2.7.7.41 | M153_13780002107-t31_1-p1 | -
PSD140: Phosphatidylserine decarboxylase (n-C14:0) | H+ + Phosphatidylserine (ditetradecanoyl, n-C14:0) -> CO2 + Phosphatidylethanolamine (ditetradecanoyl, n-C14:0) | cytosol | - | M153_2200026179-t31_1-p1 | -
PSD161: Phosphatidylserine decarboxylase (n-C16:1) | H+ + Phosphatidylserine (dihexadec-9-enoyl, n-C16:1) -> CO2 + Phosphatidylethanolamine (dihexadec-9enoyl, n-C16:1) | cytosol | 4.1.1.65 | M153_2200026179-t31_1-p1 | -
1AGPEAT18111Z1819Z: 1-acylglycerophosphoethanolamine O-acyltransferase (18:1(11Z)/18:1(9Z)) | 1-Acyl-sn-glycero-3-phosphoethanolamine (18:1(11Z)) + (9Z)-octadecenoyl-coa -> Coenzyme A + Phosphatidylethanolamine (18:1(11Z)/18:1(9Z)) | cytosol | - | M153_12580001917-t31_1-p1 | -
DASYN140: CDP-diacylglycerol synthetase (n-C14:0) | CTP + H+ + 1,2-ditetradecanoyl-sn-glycerol 3-phosphate -> CDP-1,2-ditetradecanoylglycerol + Diphosphate | cytosol | 2.7.7.41 | M153_13780002107-t31_1-p1 | -
PSD181: Phosphatidylserine decarboxylase (n-C18:1) | H+ + Phosphatidylserine (dioctadec-11-enoyl, n-C18:1) -> CO2 + Phosphatidylethanolamine (dioctadec-11-enoyl, n-C18:1) | cytosol | 4.1.1.65 | M153_2200026179-t31_1-p1 | -
ETHAK: Ethanolamine kinase | ATP + Ethanolamine -> ADP + Ethanolamine phosphate + H+ | cytosol | 2.7.1.82 | M153_12800018639-t31_1-p1 | -
PETHCT: Phosphoethanolamine cytidyltransferase | CTP + Ethanolamine phosphate + H+ -> CDPethanolamine + Diphosphate | cytosol | 2.7.7.14 | M153_2740000635-t31_1-p1 | -
ETHAPT1801819Z: CDP-ethanolamine: diacylglycerol ethanolamine phosphotransferase (18:0/18:1(9Z)) | 1,2-Diacyl-sn-glycerol (1-octadecanoyl,2-(9Z)-octadecenoyl, 18:0/18:1(9Z)) + CDPethanolamine -> CMP + H+ + Phosphatidylethanolamine (18:0/18:1(9Z)) | cytosol | - | M153_320001940-t31_1-p1 | -
ETHAPT18111Z1819Z: CDP-ethanolamine: diacylglycerol ethanolamine phosphotransferase (18:1(11Z)/18:1(9Z)) | 1,2-Diacyl-sn-glycerol (1-(11Z)-octadecenoyl,2-(9Z)-octadecenoyl, 18:1(11Z)/18:1(9Z)) + CDPethanolamine -> CMP + H+ + Phosphatidylethanolamine (18:1(11Z)/18:1(9Z)) | cytosol | - | M153_320001940-t31_1-p1 | -
ETHAPT1819Z1819Z: CDP-ethanolamine: diacylglycerol ethanolamine phosphotransferase (18:1(9Z)/18:1(9Z)) | 1,2-Diacyl-sn-glycerol (1,2-di-(9Z)-octadecenoyl, 18:1(9Z)/18:1(9Z)) + CDPethanolamine -> CMP + H+ + Phosphatidylethanolamine (18:1(9Z)/18:1(9Z)) | cytosol | - | M153_320001940-t31_1-p1 | -
1AGPEAT18111Z1829Z12Z: 1-acylglycerophosphoethanolamine O-acyltransferase (18:1(11Z)/18:2(9Z,12Z)) | 1-Acyl-sn-glycero-3-phosphoethanolamine (18:1(11Z)) + Linoleic coenzyme A -> Coenzyme A + Phosphatidylethanolamine (18:1(11Z)/18:2(9Z,12Z)) | cytosol | - | M153_12580001917-t31_1-p1 | -
1AGPEAT18111Z1835Z9Z12Z: 1-acylglycerophosphoethanolamine O-acyltransferase (18:1(11Z)/18:3(5Z,12Z,15Z)) | 1-Acyl-sn-glycero-3-phosphoethanolamine (18:1(11Z)) + Pinolenyl-coa -> Coenzyme A + Phosphatidylethanolamine (18:1(11Z)/18:3(5Z,9Z,12Z)) | cytosol | - | M153_12580001917-t31_1-p1 | -
1AGPEAT18111Z1845Z9Z12Z15Z: 1-acylglycerophosphoethanolamine O-acyltransferase (18:1(11Z)/18:4(5Z,9Z,12Z,15Z)) | 1-Acyl-sn-glycero-3-phosphoethanolamine (18:1(11Z)) + Coniferonyl-coa -> Coenzyme A + Phosphatidylethanolamine (18:1(11Z)/18:4(5Z,9Z,12Z,15Z)) | cytosol | - | M153_12580001917-t31_1-p1 | -
1AGPEAT1829Z12Z1835Z9Z12Z: 1-acylglycerophosphoethanolamine O-acyltransferase (18:2(9Z,12Z)/18:3(5Z,12Z,15Z)) | 1-Acyl-sn-glycero-3-phosphoethanolamine (18:2(9Z,12Z)) + Pinolenyl-coa -> Coenzyme A + Phosphatidylethanolamine (18:2(9Z,12Z)/18:3(5Z,9Z,12Z)) | cytosol | - | M153_12580001917-t31_1-p1 | -
CDPDAGS18111Z160: CDP-diacylglycerol synthetase (18:1(11Z)/16:0) | CTP + 3 H+ + 1-(11Z)-octadecenoyl,2-hexadecanoyl-sn-glycerol 3-phosphate -> CDP-1-(9Z)-octadecenoyl,2-hexadecanoyl-sn-glycerol + Diphosphate | cytosol | - | M153_13780002107-t31_1-p1 | -
DASYN180: CDP-diacylglycerol synthetase (n-C18:0) | CTP + H+ + 1,2-dioctadecanoyl-sn-glycerol 3-phosphate -> CDP-1,2-dioctadecanoylglycerol + Diphosphate | cytosol | 2.7.7.41 | M153_13780002107-t31_1-p1 | -
DASYN181: CDP-diacylglycerol synthetase (n-C18:1) | CTP + H+ + 1,2-dioctadec-11-enoyl-sn-glycerol 3-phosphate -> CDP-1,2-dioctadec-11-enoylglycerol + Diphosphate | cytosol | 2.7.7.41 | M153_13780002107-t31_1-p1 | -
PSD180: Phosphatidylserine decarboxylase (n-C18:0) | H+ + Phosphatidylserine (dioctadecanoyl, n-C18:0) -> CO2 + Phosphatidylethanolamine (dioctadecanoyl, n-C18:0) | cytosol | 4.1.1.65 | M153_2200026179-t31_1-p1 | -
CHOLK: Choline kinase | ATP + Choline -> ADP + Choline phosphate + H+ | cytosol | 2.7.1.32 | M153_12800018639-t31_1-p1 | -
CHLPCTD: Choline phosphate cytididyltransferase | Choline phosphate + CTP + H+ -> CDPcholine + Diphosphate | cytosol | 2.7.7.15 | M153_4758000583-t31_1-p1 | -
1AGPEAT1801819Z: 1-acylglycerophosphoethanolamine O-acyltransferase (18:0/18:1(9Z)) | 1-Acyl-sn-glycero-3-phosphoethanolamine (n-C18:0) + (9Z)-octadecenoyl-coa -> Coenzyme A + Phosphatidylethanolamine (18:0/18:1(9Z)) | cytosol | - | M153_12580001917-t31_1-p1 | -
1AGPEAT1801829Z12Z: 1-acylglycerophosphoethanolamine O-acyltransferase (18:0/18:2(9Z,12Z)) | 1-Acyl-sn-glycero-3-phosphoethanolamine (n-C18:0) + Linoleic coenzyme A -> Coenzyme A + Phosphatidylethanolamine (18:0/18:2(9Z,12Z)) | cytosol | - | M153_12580001917-t31_1-p1 | -
1AGPEAT1801845Z9Z12Z15Z: 1-acylglycerophosphoethanolamine O-acyltransferase (18:0/18:4(5Z,9Z,12Z,15Z)) | 1-Acyl-sn-glycero-3-phosphoethanolamine (n-C18:0) + Coniferonyl-coa -> Coenzyme A + Phosphatidylethanolamine (18:0/18:4(5Z,9Z,12Z,15Z)) | cytosol | - | M153_12580001917-t31_1-p1 | -
1AGPEAT1819Z1819Z: 1-acylglycerophosphoethanolamine O-acyltransferase (18:1(9Z)/18:1(9Z)) | 1-Acyl-sn-glycero-3-phosphoethanolamine (18:1(9Z)) + (9Z)-octadecenoyl-coa -> Coenzyme A + Phosphatidylethanolamine (18:1(9Z)/18:1(9Z)) | cytosol | - | M153_12580001917-t31_1-p1 | -
1AGPEAT1819Z1845Z9Z12Z15Z: 1-acylglycerophosphoethanolamine O-acyltransferase (18:1(9Z)/18:4(5Z,9Z,12Z,15Z)) | 1-Acyl-sn-glycero-3-phosphoethanolamine (18:1(9Z)) + Coniferonyl-coa -> Coenzyme A + Phosphatidylethanolamine (18:1(9Z)/18:4(5Z,9Z,12Z,15Z)) | cytosol | - | M153_12580001917-t31_1-p1 | -
G3PD4: Glycerol 3 phosphate dehydrogenase  menaquinone 7 | Glycerol 3-phosphate + Menaquinone 7 -> Dihydroxyacetone phosphate + Menaquinol 7 | cytosol | - | M153_2299000267-t31_1-p1 | -
G3PD1ir: Glycerol 3 phosphate dehydrogenase  NAD | Dihydroxyacetone phosphate + H+ + Nicotinamide adenine dinucleotide - reduced -> Glycerol 3-phosphate + Nicotinamide adenine dinucleotide | cytosol | 1.1.1.94, 1.1.1.8 | M153_5470004277-t31_1-p1 | -

Genes: M153_13780002107-t31_1-p1, M153_2200026179-t31_1-p1, M153_12580001917-t31_1-p1, M153_320001940-t31_1-p1, M153_2299000267-t31_1-p1, M153_2740000635-t31_1-p1, M153_4758000583-t31_1-p1, M153_12800018639-t31_1-p1, M153_5470004277-t31_1-p1